Vitamin B6 metabolism in Aeromonas veronii (strain B565)
Subsystem of Path2Models BMID000000140657, a genome-scale metabolic model of Aeromonas veronii (strain B565). It holds 18 reactions and 17 genes.
The model assigns no subsystems; reactions are grouped by the KEGG pathway of their KEGG reaction, so a group may be only a fragment of its pathway. Arrows are two-way because the pipeline did not curate directions.

reaction | equation | compartment | EC | gene rule | PMID
MNXR4532_i: Pyridoxamine-5'-phosphate:oxygen oxidoreductase (deaminating) | H2O + pyridoxamine 5'-phosphate(1-) + dioxygen <-> NH4(+) + pyridoxal 5'-phosphate + hydrogen peroxide | intracellular | 1.4.3.5 | B565_1150 or MetaCyc_GHKF_1202_MONOMER | -
MNXR14875_i: Pyridoxamine:oxygen oxidoreductase (deaminating) | H2O + dioxygen + pyridoxaminium(1+) <-> NH4(+) + hydrogen peroxide + pyridoxal | intracellular | 1.4.3.5 | B565_1150 | -
MNXR4538_i: ATP:pyridoxal 5'-phosphotransferase | H(+) + pyridoxal 5'-phosphate + ADP <-> ATP + pyridoxal | intracellular | 2.7.1.35 | B565_1663 or B565_3002 or MetaCyc_GHKF_1724_MONOMER | -
MNXR4540_i: Pyridoxine:oxygen oxidoreductase (deaminating) | dioxygen + pyridoxine <-> hydrogen peroxide + pyridoxal | intracellular | 1.1.3.12, 1.4.3.5 | B565_1150 | -
MNXR6914_i: Pyridoxine:NADP+ 4-oxidoreductase | H(+) + pyridoxal + NADPH <-> pyridoxine + NADP(+) | intracellular | 1.1.1.65 | B565_1150 | -
MNXR4539_i: ATP:pyridoxine 5'-phosphotransferase | H(+) + pyridoxine 5'-phosphate(2-) + ADP <-> ATP + pyridoxine | intracellular | 2.7.1.-, 2.7.1.35 | B565_1663 or B565_3002 or MetaCyc_GHKF_1724_MONOMER | -
MNXR4141_i: pyridoxine-5'-phosphate phosphohydrolase | H2O + pyridoxine 5'-phosphate(2-) <-> pyridoxine + phosphate | intracellular | 3.1.3.74 | B565_1663 or B565_3002 | -
MNXR4543_i: pyridoxal-5'-phosphate phosphohydrolase | pyridoxal + phosphate <-> pyridoxal 5'-phosphate + H2O | intracellular | 3.1.3.74 | B565_1663 or B565_3002 | -
MNXR4138_i: Pyridoxine 5-phosphate:oxygen oxidoreductase | dioxygen + pyridoxine 5'-phosphate(2-) <-> pyridoxal 5'-phosphate + hydrogen peroxide | intracellular | 1.4.3.5 | B565_1150 or MetaCyc_GHKF_1202_MONOMER | -
MNXR4534_i: ATP:pyridoxal 5'-phosphotransferase | H(+) + pyridoxamine 5'-phosphate(1-) + ADP <-> ATP + pyridoxaminium(1+) | intracellular | 2.7.1.35 | B565_1663 or B565_3002 or MetaCyc_GHKF_1724_MONOMER or MetaCyc_GHKF_3090_MONOMER | -
MNXR3064_i: pyridoxamine-5'-phosphate phosphohydrolase | H2O + pyridoxamine 5'-phosphate(1-) <-> pyridoxaminium(1+) + phosphate | intracellular | 3.1.3.74 | B565_1663 or B565_3002 | -
MNXR8716_i: pyridoxine 5'-phosphate synthase | H(+) + 2 H2O + pyridoxine 5'-phosphate(2-) + phosphate <-> 3-ammonio-2-oxopropyl phosphate(1-) + 1-deoxy-D-xylulose 5-phosphate(2-) | intracellular | 2.6.99.2 | B565_0785 or MetaCyc_GHKF_817_MONOMER | -
MNXR60406_i: R07406 | 2 H(+) + (2S)-2-amino-3-oxo-4-(phosphonatooxy)butanoate <-> 3-ammonio-2-oxopropyl phosphate(1-) + CO(2) | intracellular | 1.1.1.262 | - | -
MNXR239_i: O-Phospho-4-hydroxy-L-threonine phospho-lyase (adding water) | H2O + 4-(phosphonooxy)-L-threonine <-> 4-hydroxy-L-threonine + phosphate | intracellular | 4.2.3.1 | B565_2811 | -
MNXR56517_i: NAD-dependent threonine 4-phosphate dehydrogenase | 2 H(+) + NADH(2-) + (2S)-2-amino-3-oxo-4-(phosphonatooxy)butanoate <-> 4-(phosphonooxy)-L-threonine + NAD(+) | intracellular | 1.1.1.262 | B565_3298 or MetaCyc_GHKF_3392_MONOMER | -
MNXR4160_i: 4-phospho-D-erythronate:NAD+ 2-oxidoreductase | H(+) + NADH(2-) + (R)-3-hydroxy-2-oxo-4-(phosphonatoooxy)butanoate <-> 4-O-phosphonato-D-erythronate(3-) + NAD(+) | intracellular | 1.1.1.290 | B565_1558 or MetaCyc_GHKF_1616_MONOMER | -
MNXR1822_i: D-erythrose 4-phosphate:NAD+ oxidoreductase | H2O + D-erythrose 4-phosphate(2-) + NAD(+) <-> 2 H(+) + NADH(2-) + 4-O-phosphonato-D-erythronate(3-) | intracellular | 1.2.1.72 | B565_0759 or MetaCyc_GHKF_791_MONOMER | -
MNXR32039_i: O-Phospho-4-hydroxy-L-threonine:2-oxoglutarate aminotransferase | 2-oxoglutarate + 4-(phosphonooxy)-L-threonine <-> (R)-3-hydroxy-2-oxo-4-(phosphonatoooxy)butanoate + L-glutamate | intracellular | 2.6.1.52 | B565_2253 or MetaCyc_GHKF_2327_MONOMER | -